One subsystem of output_orthofinder_from_LF82 (PaulineGHG/aucomana), a genome-scale metabolic model of an organism or community that the file does not name: 4 reactions and 5 genes.

- 2 ATP + hydrogencarbonate + ammonium -> 2 ADP + phosphate + carbamoyl phosphate + 2 H+ in the cytosol. Carbamoyl-phosphate synthase, encoded by (EC042_0034) or (EC042_0035).
- L-ornithine + carbamoyl phosphate <-> H+ + L-citrulline + phosphate in the cytosol. Ornithine carbamoyltransferase chain I (EC213 3), encoded by EC042_4729.
- L-aspartate + ATP + L-citrulline -> H+ + L-arginino-succinate + diphosphate + AMP in the cytosol. Argininosuccinate synthase, encoded by EC042_3463.
- L-arginino-succinate <-> fumarate + L-arginine in the cytosol. Argininosuccinate lyase, encoded by EC042_4335.

Genes: EC042_4335, EC042_3463, EC042_4729, EC042_0034, EC042_0035

Subsystem: urea cycle